Pyruvate metabolism in Saccharomyces cerevisiae S288C
Subsystem of The Consensus Genome-Scale Metabolic Model of Yeast (hongzhonglu/digital_cell_course), a genome-scale metabolic model of Saccharomyces cerevisiae S288C. It holds 11 reactions and 14 genes.

1. acetyl-CoA synthetase (r_0112), EC 6.2.1.1
   acetate + ATP + CoA → acetyl-CoA + AMP + diphosphate  (cytoplasm)
   Genes: ACS1 [YAL054C] or ACS2 [YLR153C]
   Evidence: PMID 8910545

2. acetyl-CoA synthetase nuclear (r_0114), EC 6.2.1.1
   acetate + ATP + CoA → acetyl-CoA + AMP + diphosphate  (nucleus)
   Genes: ACS2 [YLR153C]
   Evidence: PMID 16857587

3. homocitrate synthase (r_0543), EC 2.3.3.14
   2-oxoglutarate + acetyl-CoA + H2O → CoA + H+ + homocitrate  (nucleus)
   Genes: LYS21 [YDL131W] or LYS20 [YDL182W]
   Note: MetaNetX ID curated (PR #220)

4. aldehyde dehydrogenase (acetylaldehyde, NADP) (r_0175), EC 1.2.1.5
   acetaldehyde + H2O + NADP(+) → acetate + 2 H+ + NADPH  (mitochondrion)
   Genes: ALD5 [YER073W] or ALD4 [YOR374W]
   Evidence: PMID 15256563

5. L-lactaldehyde:NADP+ 1-oxidoreductase (r_0688), EC 1.1.1.-, 1.1.1.21, 1.1.1.265, 1.1.1.283
   H+ + methylglyoxal + NADPH → (S)-lactaldehyde + NADP(+)  (cytoplasm)
   Genes: GRE3 [YHR104W] or GRE2 [YOL151W]
   Evidence: PMID 12722185

6. lactoylglutathione lyase (r_0697), EC 4.4.1.5
   glutathione + methylglyoxal → (R)-S-lactoylglutathione  (cytoplasm)
   Genes: GLO1 [YML004C]

7. malic enzyme (NAD) (r_0718), EC 1.1.1.38
   (S)-malate + NAD → CO2 + NADH + pyruvate  (mitochondrion)
   Genes: MAE1 [YKL029C]
   Evidence: PMID 9603875, 15491864, 22851014

8. (R)-2-hydroxyglutarate:pyruvate oxidoreductase (r_4755), EC 1.1.99.40
   pyruvate + 2-hydroxyglutarate → (R)-lactate + 2-oxoglutarate  (mitochondrion)
   Genes: DLD2 [YDL178W] or DLD3 [YEL071W]

9. homocitrate synthase (r_1838), EC 2.3.3.14
   2-oxoglutarate + acetyl-CoA + H2O → CoA + H+ + homocitrate  (mitochondrion)
   Genes: LYS21 [YDL131W] or LYS20 [YDL182W]
   Note: MetaNetX ID curated (PR #220)

10. malic enzyme (NADP) (r_0719), EC 1.1.1.38
   (S)-malate + NADP(+) → CO2 + NADPH + pyruvate  (mitochondrion)
   Genes: MAE1 [YKL029C]
   Evidence: PMID 9603875, 15491864, 22851014

11. pyruvate carboxylase (r_0958), EC 6.4.1.1
   ATP + bicarbonate + pyruvate → ADP + H+ + oxaloacetate + phosphate  (cytoplasm)
   Genes: PYC2 [YBR218C] or PYC1 [YGL062W]

Genes: ACS1, ACS2, ALD5, ALD4, LYS21, LYS20, GRE3, GRE2, GLO1, MAE1, PYC2, PYC1, DLD2, DLD3